One subsystem of HOP_62_Zielinski_2017_core (PhysiCelldFBA/dfba_sbml_models), a genome-scale metabolic model of Homo sapiens: 4 reactions and 2 genes.
The model file names no subsystems; reactions are grouped by the subsystem or pathway that their identifiers have in BiGG, VMH, KEGG or MetaCyc, so a group may be only a fragment of its pathway.

reaction | equation | compartment | EC | gene rule | PMID
palmitoyl-CoA desaturase (n-C16:0CoA -> n-C16:1CoA) | H+ + Nicotinamide adenine dinucleotide - reduced + O2 + Palmitoyl-CoA (n-C16:0CoA) -> 2 H2O + Hexadecenoyl-CoA (n-C16:1CoA) + Nicotinamide adenine dinucleotide | cytosol | - | SCD | -
fatty-acyl-CoA synthase (n-C18:0CoA) | 3 H+ + Malonyl-CoA + 2 Nicotinamide adenine dinucleotide phosphate - reduced + Palmitoyl-CoA (n-C16:0CoA) -> CO2 + Coenzyme A + H2O + 2 Nicotinamide adenine dinucleotide phosphate + Stearoyl-CoA (n-C18:0CoA) | cytosol | 2.3.1.86 | FASN | -
stearoyl-CoA desaturase (n-C18:0CoA -> n-C18:1CoA) | H+ + Nicotinamide adenine dinucleotide - reduced + O2 + Stearoyl-CoA (n-C18:0CoA) -> 2 H2O + Nicotinamide adenine dinucleotide + Octadecenoyl-CoA (n-C18:1CoA) | cytosol | - | SCD | -
b-ketoacyl synthetase (palmitate, n-C16:0) | Acetyl-CoA + 20 H+ + 7 Malonyl-CoA + 14 Nicotinamide adenine dinucleotide phosphate - reduced -> 7 CO2 + 8 Coenzyme A + 6 H2O + Hexadecanoate (n-C16:0) + 14 Nicotinamide adenine dinucleotide phosphate | cytosol | 2.3.1.41, 2.3.1.85 | FASN | -

Genes: SCD, FASN

Subsystem: Fatty acid elongation